GCF_009874145.1 (pascalaldo/bigg_models_data): Alanine and Aspartate Metabolism
Organism: an organism or community that the file does not name
9 reactions and 16 genes.
The model file names no subsystems; reactions are grouped by the subsystem or pathway that their identifiers have in BiGG, VMH, KEGG or MetaCyc, so a group may be only a fragment of its pathway.

reaction | equation | compartment | EC | gene rule | PMID
Alanine racemase | L-Alanine <-> D-Alanine | cytosol | 5.1.1.1 | CLOINNGCF_009874145_05460 or CLOINNGCF_009874145_07185 or CLOINNGCF_009874145_13380 or CLOINNGCF_009874145_20740 | -
L-alanine transaminase | 2-Oxoglutarate + L-Alanine <-> L-Glutamate + Pyruvate | cytosol | 2.6.1.2 | CLOINNGCF_009874145_05945 or CLOINNGCF_009874145_17150 | -
Aspartate transaminase | 2-Oxoglutarate + L-Aspartate <-> L-Glutamate + Oxaloacetate | cytosol | 2.6.1.1 | CLOINNGCF_009874145_12930 or CLOINNGCF_009874145_19305 | -
E L-alanine-alpha-keto acid aminotransferase | L-Alanine + Oxaloacetate <-> L-Aspartate + Pyruvate | cytosol | 2.6.1.12 | CLOINNGCF_009874145_21185 | -
Asparagine synthase (glutamine-hydrolysing) | L-Aspartate + ATP + L-Glutamine + H2O -> AMP + L-Asparagine + L-Glutamate + H+ + Diphosphate | cytosol | 6.3.5.4 | CLOINNGCF_009874145_11360 or CLOINNGCF_009874145_15615 or CLOINNGCF_009874145_16350 | -
L-asparaginase | L-Asparagine + H2O -> L-Aspartate + Ammonium | cytosol | 3.5.1.1, 3.5.1.38, 3.5.5.4 | CLOINNGCF_009874145_15615 or CLOINNGCF_009874145_20905 | -
Asparagine synthetase | L-Aspartate + ATP + Ammonium -> AMP + L-Asparagine + H+ + Diphosphate | cytosol | 6.3.1.1, 6.3.5.4 | CLOINNGCF_009874145_06965 | -
Aspartate racemase | D-Aspartate <-> L-Aspartate | cytosol | 5.1.1.13 | CLOINNGCF_009874145_09690 | -
L-aspartase | L-Aspartate -> Fumarate + Ammonium | cytosol | 4.3.1.1 | CLOINNGCF_009874145_16410 | -